H. lacustris v0.0.1 (asaldivar93/haematococcus_lacustris): G_Arginine and proline metabolism
Organism: an organism or community that the file does not name
36 reactions and 22 genes.

1. alpha-Aminobutyryl histidine hydrolase (AABHH), EC 3.4.13.18, 3.4.13.20, 3.4.13.3
   4-Aminobutanoate + L-Histidine -> H2O + Homocarnosine  (cytoplasm)
   Genes: KAJ9511428.1

2. arginine deiminase (ARGDI), EC 3.5.3.6
   L-Arginine + H+ + H2O -> L-Citrulline + Ammonium  (cytoplasm)
   Genes: KAJ9511643.1

3. arginine---tRNA ligase (ARGT)
   L-Arginine + ATP + tRNA(Arg) -> AMP + L-Arginyl-tRNA(Arg) + Diphosphate  (cytoplasm)

4. glutamate-5-semialdehyde dehydrogenase (G5SD), EC 1.2.1.41
   L-Glutamate 5-phosphate + H+ + NADPH -> L-Glutamate 5-semialdehyde + NADP+ + Phosphate  (cytoplasm)
   Genes: KAJ9533557.1

5. Glutamate semialdehyde conversion (GSC)
   L-Glutamate 5-semialdehyde <-> 1-Pyrroline-5-carboxylate + H+ + H2O  (cytoplasm)

6. pyrroline-5-carboxylate reductase (P5CR), EC 1.5.1.2
   1-Pyrroline-5-carboxylate + 2 H+ + NADPH -> NADP+ + L-Proline  (cytoplasm)
   Genes: KAJ9525509.1

7. proline---tRNA ligase (PROTL)
   ATP + L-Proline + tRNA(Pro) -> AMP + Diphosphate + L-Prolyl-tRNA(Pro)  (cytoplasm)
   Genes: KAJ9509195.1

8. glutamate-5-semialdehyde dehydrogenase, mitochondria (G5SDym), EC 1.2.1.41
   L-Glutamate 5-phosphate + H+ + NADPH -> L-Glutamate 5-semialdehyde + NADP+ + Phosphate  (mitochondrion)

9. L-Ornithine:2-oxo-acid aminotransferase (ORNTArm), EC 2.6.1.13
   2-Oxoglutarate + L-Ornithine <-> L-Glutamate 5-semialdehyde + L-Glutamate  (mitochondrion)
   Genes: KAJ9510845.1

10. L-glutamate gamma-semialdehyde:NAD+ oxidoreductase (ggsaCv)
   L-Glutamate 5-semialdehyde + H2O + NAD+ -> L-Glutamate + 2 H+ + NADH  (mitochondrion)
   Genes: KAJ9516976.1

11. acetylornithine transaminase, mitochondria (AOTAm)
   N-Acetyl-L-glutamate 5-semialdehyde + L-Glutamate <-> N2-Acetyl-L-ornithine + 2-Oxoglutarate  (mitochondrion)
   Genes: KAJ9508125.1

12. glutamate-5-semialdehyde dehydrogenase, glyoxysome (G5DHx), EC 1.2.1.41
   L-Glutamate 5-phosphate + H+ + NADPH -> L-Glutamate 5-semialdehyde + NADP+ + Phosphate  (glyoxysome)
   Genes: KAJ9533557.1

13. nitric-oxide synthase (NOS), EC 1.14.13.39
   2 L-Arginine + 3 H+ + 3 NADPH + 4 O2 -> 2 L-Citrulline + 4 H2O + 3 NADP+ + 2 Nitric oxide  (cytoplasm)
   Genes: KAJ9508894.1

14. L-Arginine,NADPH:oxygen oxidoreductase (N-(omega)-hydroxyarginine-forming) (NOS1), EC 1.14.13.39
   L-Arginine + H+ + NADPH + O2 -> H2O + NADP+ + N-(omega)-Hydroxyarginine  (cytoplasm)
   Genes: KAJ9508894.1

15. N-(omega)-Hydroxyarginine,NADPH:oxygen oxidoreductase (nitric-oxide-forming) (NOS2), EC 1.14.13.39
   H+ + NADPH + 2 N-(omega)-Hydroxyarginine + 2 O2 -> 2 L-Citrulline + 2 H2O + NADP+ + 2 Nitric oxide  (cytoplasm)
   Genes: KAJ9508894.1

16. pyrroline-5-carboxylate reductase, mitochondria (P5CRm), EC 1.5.1.2
   1-Pyrroline-5-carboxylate + 2 H+ + NADPH -> NADP+ + L-Proline  (mitochondrion)
   Genes: KAJ9526107.1

17. L-Arginine amidinohydrolase (argCv)
   L-Arginine + H+ + H2O -> L-Ornithine + Urea  (cytoplasm)

18. Urea amidohydrolase (uahCv)
   H+ + H2O + Urea -> CO2 + 2 Ammonium  (cytoplasm)

19. aminobutyraldehyde dehydrogenase (ABUTD), EC 1.2.1.-, 1.2.1.19, 1.2.1.3
   4-Aminobutanal + H2O + NAD+ -> 4-Aminobutanoate + 2 H+ + NADH  (mitochondrion)
   Genes: KAJ9504778.1

20. L-Phenylalanine:oxygen oxidoreductase (deaminating) (pooCv)
   H2O + O2 + L-Phenylalanine -> Hydrogen peroxide + Ammonium + Phenylpyruvate  (chloroplast)
   Genes: KAJ9534004.1

21. trans-4-Hydroxy-L-proline:NADP+ 5-oxidoreductase (HPROCv)
   trans-4-Hydroxy-L-proline (protein-linked) + NADP+ -> 2 H+ + NADPH + 1-pyrroline-5-carboxylate  (cytoplasm)
   Genes: KAJ9525509.1

22. L 1 pyrroline 3 hydroxy 5 carboxylate dehydrogenase (PHCD), EC 1.2.1.88, 1.5.1, 1.5.1.12
   2 H2O + NAD+ + 1-pyrroline-5-carboxylate -> H+ + NADH + L-erythro-4-Hydroxyglutamate  (cytoplasm)
   Genes: KAJ9517976.1

23. L erythro 4 Hydroxyglutamate2 oxoglutarate aminotransferase (EHGLAT), EC 2.6.1.23
   2-Oxoglutarate + L-erythro-4-Hydroxyglutamate -> L-Glutamate + (4R)-4-Hydroxy-2-oxoglutarate  (cytoplasm)

24. 4-hydroxy-2-oxoglutarate glyoxylate-lyase (pyruvate-forming) (DDPGACv)
   (4R)-4-Hydroxy-2-oxoglutarate <-> Glyoxylate + Pyruvate  (cytoplasm)
   Genes: KAJ9526998.1

25. amino-acid N-acetyltransferase (ACGS), EC 2.3.1.1
   Acetyl-CoA + L-Glutamate -> N-Acetyl-L-glutamate + CoA + H+  (cytoplasm)
   Genes: KAJ9518855.1

26. acetylglutamate kinase (ACGK), EC 2.7.2.8
   N-Acetyl-L-glutamate + ATP -> N-Acetyl-L-glutamyl 5-phosphate + ADP  (cytoplasm)
   Genes: KAJ9506461.1

27. N-acetyl-gamma-glutamyl-phosphate reductase (AGPR_h), EC 1.2.1.38
   N-Acetyl-L-glutamyl 5-phosphate + H+ + NADPH -> N-Acetyl-L-glutamate 5-semialdehyde + NADP+ + Phosphate  (cytoplasm)
   Genes: KAJ9531682.1

28. acetylornithine transaminase (ACOTA), EC 2.6.1.11
   N-Acetyl-L-glutamate 5-semialdehyde + L-Glutamate <-> N2-Acetyl-L-ornithine + 2-Oxoglutarate  (cytoplasm)
   Genes: KAJ9507179.1

29. acetylornithine deacetylase aminoacylase (AODAA)
   N2-Acetyl-L-ornithine + H2O -> Acetate + L-Ornithine  (cytoplasm)
   Genes: KAJ9526241.1

30. glutamate N-acetyltransferase (GACT_h)
   N2-Acetyl-L-ornithine + L-Glutamate -> N-Acetyl-L-glutamate + L-Ornithine  (cytoplasm)
   Genes: KAJ9518150.1

31. carbamoyl-phosphate:N2-acetyl-L-ornithine carbamoyltransferase (cpoCv)
   N2-Acetyl-L-ornithine + Carbamoyl phosphate <-> H+ + Phosphate + accitl  (cytoplasm)
   Genes: KAJ9528313.1

32. N-acetyl-L-citrulline amidohydrolase (acaCv)
   H+ + H2O + accitl -> Acetate + L-Citrulline  (cytoplasm)
   Genes: KAJ9508432.1

33. L 1 pyrroline 3 hydroxy 5 carboxylate dehydrogenase (PHCDbCv)
   2 H2O + NADP+ + 1-pyrroline-5-carboxylate -> H+ + NADPH + L-erythro-4-Hydroxyglutamate  (cytoplasm)
   Genes: KAJ9517976.1

34. L 1 Pyrroline 3 hydroxy 5 carboxylate spontaneous conversion to L 4 Hydroxyglutamate semialdehyde (PHCHGSCv)
   H+ + H2O + 1-pyrroline-5-carboxylate -> L-4-Hydroxyglutamate semialdehyde  (cytoplasm)

35. L 4 hydroxyglutamate semialdehyde dehydrogenase (4HGLSDCv)
   H2O + NAD+ + L-4-Hydroxyglutamate semialdehyde -> 2 H+ + NADH + L-erythro-4-Hydroxyglutamate  (cytoplasm)
   Genes: KAJ9517976.1

36. trans-4-Hydroxy-L-proline:NADP+ 5-oxidoreductase (HPRObCv)
   trans-4-Hydroxy-L-proline (protein-linked) + NAD+ -> 2 H+ + NADH + 1-pyrroline-5-carboxylate  (cytoplasm)
   Genes: KAJ9525509.1

Genes: KAJ9518855.1, KAJ9511428.1, KAJ9531682.1, KAJ9506461.1, KAJ9526241.1, KAJ9507179.1, KAJ9508125.1, KAJ9511643.1, KAJ9533557.1, KAJ9518150.1, KAJ9508894.1, KAJ9510845.1, KAJ9525509.1, KAJ9526107.1, KAJ9509195.1, KAJ9528313.1, KAJ9508432.1, KAJ9516976.1, KAJ9504778.1, KAJ9534004.1, KAJ9517976.1, KAJ9526998.1